Metabolic pathways - Shewanella baltica OS678 (part 5 of 8)
KEGG pathway sbt01100
Organism: Shewanella baltica OS678 (Prokaryotes > Bacteria > other Gammaproteobacteria > Shewanella)
Projected from a reference pathway through KEGG orthologs, so not all of it need apply to this organism.

De novo pyrimidine biosynthesis, glutamine (+ PRPP) => UMP (module M00051, partly present)
Step 3: N-Carbamoyl-L-aspartate <=> (S)-Dihydroorotate. (S)-Dihydroorotate + H2O <=> N-Carbamoyl-L-aspartate (R01993, EC 3.5.2.3). Catalysed by dihydroorotase: Sbal678_1054.
Step 4: (S)-Dihydroorotate <=> Orotate. (S)-Dihydroorotate + Quinone <=> Orotate + Hydroquinone (R01868, EC 1.3.5.2). Catalysed by dihydroorotate dehydrogenase: Sbal678_2555.
Step 5: Orotate + 5-Phospho-alpha-D-ribose 1-diphosphate <=> Orotidine 5'-phosphate. Orotidine 5'-phosphate + Diphosphate <=> Orotate + 5-Phospho-alpha-D-ribose 1-diphosphate (R01870, EC 2.4.2.10). Catalysed by orotate phosphoribosyltransferase: Sbal678_0390.
Step 6: Orotidine 5'-phosphate <=> UMP. Orotidine 5'-phosphate <=> UMP + CO2 (R00965, EC 4.1.1.23). Catalysed by orotidine-5'-phosphate decarboxylase: Sbal678_2392.

Arginine biosynthesis, glutamate => acetylcitrulline => arginine (module M00845, partly present)
Step 1: L-Glutamate <=> N-Acetyl-L-glutamate. Acetyl-CoA + L-Glutamate <=> CoA + N-Acetyl-L-glutamate (R00259, EC 2.3.1.1). Catalysed by amino-acid N-acetyltransferase: Sbal678_0399.
Step 2: N-Acetyl-L-glutamate <=> N-Acetyl-L-glutamate 5-phosphate. ATP + N-Acetyl-L-glutamate <=> ADP + N-Acetyl-L-glutamate 5-phosphate (R02649, EC 2.7.2.8). Catalysed by acetylglutamate kinase: Sbal678_4245.
Step 3: N-Acetyl-L-glutamate 5-phosphate <=> N-Acetyl-L-glutamate 5-semialdehyde. N-Acetyl-L-glutamate 5-semialdehyde + Orthophosphate + NADP+ <=> N-Acetyl-L-glutamate 5-phosphate + NADPH + H+ (R03443, EC 1.2.1.38). Catalysed by N-acetyl-gamma-glutamyl-phosphate reductase: Sbal678_4246.
Step 4: N-Acetyl-L-glutamate 5-semialdehyde <=> N-Acetylornithine. N-Acetylornithine + 2-Oxoglutarate <=> N-Acetyl-L-glutamate 5-semialdehyde + L-Glutamate (R02283, EC 2.6.1.11). Catalysed by acetylornithine/N-succinyldiaminopimelate aminotransferase: Sbal678_3910.
Step 5: N-Acetylornithine + Carbamoyl phosphate <=> N-Acetyl-L-citrulline. Reaction R07245. No gene is listed for this step.
Step 6: N-Acetyl-L-citrulline <=> L-Citrulline. Reaction R09107. No gene is listed for this step.
Step 7: L-Citrulline + L-Aspartate <=> N-(L-Arginino)succinate. Reaction R01954 (Sbal678_4243), as in step 2 of module M00844.
Step 8: N-(L-Arginino)succinate <=> L-Arginine + Fumarate. Reaction R01086 (Sbal678_4242), as in step 3 of module M00844.

Pantothenate biosynthesis, valine/L-aspartate => pantothenate (module M00119, partly present)
Step 1: L-Valine <=> 3-Methyl-2-oxobutanoic acid. Reaction R01214 (Sbal678_4180), as in step 5 of module M00019.
Step 2: 3-Methyl-2-oxobutanoic acid <=> 2-Dehydropantoate. 5,10-Methylenetetrahydrofolate + 3-Methyl-2-oxobutanoic acid + H2O <=> Tetrahydrofolate + 2-Dehydropantoate (R01226, EC 2.1.2.11). Catalysed by 3-methyl-2-oxobutanoate hydroxymethyltransferase: Sbal678_0902, Sbal678_3014.
Step 3: 2-Dehydropantoate <=> (R)-Pantoate. (R)-Pantoate + NADP+ <=> 2-Dehydropantoate + NADPH + H+ (R02472, EC 1.1.1.169). Catalysed by 2-dehydropantoate 2-reductase: Sbal678_3754.
Step 4: New starting compound: L-Aspartate <=> beta-Alanine. L-Aspartate <=> beta-Alanine + CO2 (R00489, EC 4.1.1.11). Catalysed by aspartate 1-decarboxylase: Sbal678_1641.
Step 5: (R)-Pantoate + beta-Alanine <=> Pantothenate. ATP + (R)-Pantoate + beta-Alanine <=> AMP + Diphosphate + Pantothenate (R02473, EC 6.3.2.1). Catalysed by pantoate--beta-alanine ligase: Sbal678_0901.

Fatty acid biosynthesis, initiation (module M00082, partly present)
Step 1: Acetyl-CoA <=> Malonyl-CoA. ATP + Acetyl-CoA + HCO3- <=> ADP + Orthophosphate + Malonyl-CoA (R00742, EC 6.4.1.2). Catalysed by acetyl-CoA carboxylase biotin carboxyl carrier protein: Sbal678_4012.
Step 2: Malonyl-CoA <=> Malonyl-[acyl-carrier protein]. Malonyl-CoA + Acyl-carrier protein <=> CoA + Malonyl-[acyl-carrier protein] (R01626, EC 2.3.1.39). Catalysed by [acyl-carrier-protein] S-malonyltransferase: Sbal678_1797.
Step 3: From the substrate of step 1: Acetyl-CoA <=> Acetyl-[acyl-carrier protein]. Reaction R01624. No gene is listed for this step.
Step 4: Acetyl-[acyl-carrier protein] + Malonyl-[acyl-carrier protein] <=> Acetoacetyl-[acp]. Reaction R04355 (Sbal678_0342, Sbal678_2849, Sbal678_0339, Sbal678_1800), as in step 1 of module M00083.
  Alternative to steps 3-4: Acetyl-CoA + Malonyl-[acyl-carrier protein] <=> Acetoacetyl-[acp]. Acetyl-CoA + Malonyl-[acyl-carrier protein] <=> Acetoacetyl-[acp] + CoA + CO2 (R10707, EC 2.3.1.180). Catalysed by 3-oxoacyl-[acyl-carrier-protein] synthase III: Sbal678_1796, Sbal678_2753.

Arginine succinyltransferase pathway, arginine => glutamate (module M00879, partly present)
Step 1: L-Arginine <=> N2-Succinyl-L-arginine. Succinyl-CoA + L-Arginine <=> CoA + N2-Succinyl-L-arginine (R00832, EC 2.3.1.109). Catalysed by arginine N-succinyltransferase: Sbal678_3909.
Step 2: N2-Succinyl-L-arginine <=> N2-Succinyl-L-ornithine. N2-Succinyl-L-arginine + 2 H2O <=> N2-Succinyl-L-ornithine + CO2 + 2 Ammonia (R04189, EC 3.5.3.23). Catalysed by succinylarginine dihydrolase: Sbal678_2613.
Step 3: N2-Succinyl-L-ornithine <=> N-Succinyl-L-glutamate 5-semialdehyde. Reaction R04217. No gene is listed for this step.
Step 4: N-Succinyl-L-glutamate 5-semialdehyde <=> N-Succinyl-L-glutamate. N-Succinyl-L-glutamate 5-semialdehyde + NAD+ + H2O <=> N-Succinyl-L-glutamate + NADH + H+ (R05049, EC 1.2.1.71). Catalysed by succinylglutamic semialdehyde dehydrogenase: Sbal678_3908.
Step 5: N-Succinyl-L-glutamate <=> L-Glutamate. N-Succinyl-L-glutamate + H2O <=> L-Glutamate + Succinate (R00411, EC 3.5.1.96). Catalysed by succinylglutamate desuccinylase: Sbal678_2202.

Adenine ribonucleotide degradation, AMP => Urate (module M00958, partly present)
Step 1: AMP <=> IMP. Reaction R00181. No gene is listed for this step.
Step 2: IMP <=> Inosine. IMP + H2O <=> Inosine + Orthophosphate (R01126, EC 3.1.3.5, 3.1.3.-). Catalysed by 5'-nucleotidase: Sbal678_3159; 5'-nucleotidase: Sbal678_1811; 5'/3'-nucleotidase: Sbal678_3281; 5'-nucleotidase / UDP-sugar diphosphatase: Sbal678_2705; GMP/IMP 5'-nucleotidase: Sbal678_0169.
Step 3: From the substrate of step 1: AMP <=> Adenosine. AMP + H2O <=> Adenosine + Orthophosphate (R00183, EC 3.1.3.5). Catalysed by 5'-nucleotidase: Sbal678_3159; 5'-nucleotidase: Sbal678_1811; 5'/3'-nucleotidase: Sbal678_3281; 5'-nucleotidase / UDP-sugar diphosphatase: Sbal678_2705.
Step 4: Adenosine <=> Inosine. Adenosine + H2O <=> Inosine + Ammonia (R01560, EC 3.5.4.4). Catalysed by adenosine deaminase: Sbal678_4523; purine-nucleoside/S-methyl-5'-thioadenosine phosphorylase / adenosine deaminase: Sbal678_1149.
Step 5: Inosine <=> Hypoxanthine. Inosine + Orthophosphate <=> Hypoxanthine + alpha-D-Ribose 1-phosphate (R01863, EC 2.4.2.1). Catalysed by purine-nucleoside phosphorylase: Sbal678_3233; purine-nucleoside phosphorylase: Sbal678_1877, Sbal678_3370; purine-nucleoside/S-methyl-5'-thioadenosine phosphorylase / adenosine deaminase: Sbal678_1149; purine/pyrimidine-nucleoside phosphorylase: Sbal678_0280.
Step 6: Hypoxanthine <=> Xanthine. Reaction R01768 or R01769. No gene is listed for this step.
Step 7: Xanthine <=> Urate. Reaction R02103 or R02107. No gene is listed for this step.

GABA (gamma-Aminobutyrate) shunt (module M00027, partly present)
Step 1: L-Glutamate <=> 4-Aminobutanoate. Reaction R00261. No gene is listed for this step.
Step 2: 4-Aminobutanoate <=> Succinate semialdehyde. 4-Aminobutanoate + 2-Oxoglutarate <=> Succinate semialdehyde + L-Glutamate (R01648, EC 2.6.1.19). Catalysed by 4-aminobutyrate aminotransferase / (S)-3-amino-2-methylpropionate transaminase / 5-aminovalerate transaminase: Sbal678_1235.
Step 3: Succinate semialdehyde <=> Succinate. Succinate semialdehyde + NAD+ + H2O <=> Succinate + NADH + H+ (R00713, EC 1.2.1.16). Catalysed by succinate-semialdehyde dehydrogenase / glutarate-semialdehyde dehydrogenase: Sbal678_1044, Sbal678_1234. Alternatively: Succinate semialdehyde + NADP+ + H2O <=> Succinate + NADPH + H+ (R00714, EC 1.2.1.16, 1.2.1.79). Catalysed by succinate-semialdehyde dehydrogenase / glutarate-semialdehyde dehydrogenase: Sbal678_1044, Sbal678_1234.

GABA biosynthesis, prokaryotes, putrescine => GABA (module M00136, partly present)
Step 1: Putrescine <=> gamma-L-Glutamylputrescine. Reaction R07414. No gene is listed for this step.
Step 2: gamma-L-Glutamylputrescine <=> gamma-Glutamyl-gamma-aminobutyraldehyde. gamma-L-Glutamylputrescine + H2O + Oxygen <=> gamma-Glutamyl-gamma-aminobutyraldehyde + Ammonia + Hydrogen peroxide (R07415, EC 1.4.3.-). Catalysed by gamma-glutamylputrescine oxidase: Sbal678_1224, Sbal678_1233, Sbal678_2530.
Step 3: gamma-Glutamyl-gamma-aminobutyraldehyde <=> 4-(L-gamma-Glutamylamino)butanoate. gamma-Glutamyl-gamma-aminobutyraldehyde + NAD+ + H2O <=> 4-(L-gamma-Glutamylamino)butanoate + NADH + H+ (R07417, EC 1.2.1.99). Catalysed by 4-(gamma-glutamylamino)butanal dehydrogenase: Sbal678_1215. Alternatively: gamma-Glutamyl-gamma-aminobutyraldehyde + NADP+ + H2O <=> 4-(L-gamma-Glutamylamino)butanoate + NADPH + H+ (R07418, EC 1.2.1.99). Catalysed by 4-(gamma-glutamylamino)butanal dehydrogenase: Sbal678_1215.
Step 4: 4-(L-gamma-Glutamylamino)butanoate <=> 4-Aminobutanoate. Reaction R07419. No gene is listed for this step.

ADP-LDmanHep biosynthesis, sedoheptulose-7P => ADP-LDmanHep (module M00064, partly present)
Step 1: Sedoheptulose 7-phosphate <=> D-glycero-beta-D-manno-Heptose 7-phosphate. Reaction R05645. No gene is listed for this step.
Step 2: D-glycero-beta-D-manno-Heptose 7-phosphate <=> D-glycero-beta-D-manno-Heptose 1,7-bisphosphate. ATP + D-glycero-beta-D-manno-Heptose 7-phosphate <=> ADP + D-glycero-beta-D-manno-Heptose 1,7-bisphosphate (R05646, EC 2.7.1.167). Catalysed by D-beta-D-heptose 7-phosphate kinase / D-beta-D-heptose 1-phosphate adenosyltransferase: Sbal678_0972.
Step 3: D-glycero-beta-D-manno-Heptose 1,7-bisphosphate <=> D-glycero-beta-D-manno-Heptose 1-phosphate. D-glycero-beta-D-manno-Heptose 1,7-bisphosphate + H2O <=> D-glycero-beta-D-manno-Heptose 1-phosphate + Orthophosphate (R05647, EC 3.1.3.82). Catalysed by D-glycero-D-manno-heptose 1,7-bisphosphate phosphatase: Sbal678_2751.
Step 4: D-glycero-beta-D-manno-Heptose 1-phosphate <=> ADP-D-glycero-beta-D-manno-heptose. ATP + D-glycero-beta-D-manno-Heptose 1-phosphate <=> Diphosphate + ADP-D-glycero-beta-D-manno-heptose (R05644, EC 2.7.7.70). Catalysed by D-beta-D-heptose 7-phosphate kinase / D-beta-D-heptose 1-phosphate adenosyltransferase: Sbal678_0972.
Step 5: ADP-D-glycero-beta-D-manno-heptose <=> ADP-L-glycero-beta-D-manno-heptose. Reaction R05176. No gene is listed for this step.

Isoleucine biosynthesis, pyruvate => 2-oxobutanoate (module M00535, partly present)
Step 1: Pyruvate <=> (R)-2-Methylmalate. Reaction R07399. No gene is listed for this step.
Step 2: (R)-2-Methylmalate <=> 2-Methylmaleate. (R)-2-Methylmalate <=> 2-Methylmaleate + H2O (R03896, EC 4.2.1.35). Catalysed by 3-isopropylmalate/(R)-2-methylmalate dehydratase large subunit: Sbal678_0408; 3-isopropylmalate/(R)-2-methylmalate dehydratase small subunit: Sbal678_0409.
Step 3: 2-Methylmaleate <=> D-erythro-3-Methylmalate. 2-Methylmaleate + H2O <=> D-erythro-3-Methylmalate (R03898, EC 4.2.1.35). Catalysed by 3-isopropylmalate/(R)-2-methylmalate dehydratase large subunit: Sbal678_0408; 3-isopropylmalate/(R)-2-methylmalate dehydratase small subunit: Sbal678_0409.
Step 4: D-erythro-3-Methylmalate <=> 2-Oxobutanoate. 2-Oxobutanoate + CO2 + NADH + H+ <=> D-erythro-3-Methylmalate + NAD+ (R00994, EC 1.1.1.85). Catalysed by 3-isopropylmalate dehydrogenase: Sbal678_0407.

Galactose degradation, Leloir pathway, galactose => alpha-D-glucose-1P (module M00632, partly present)
Step 1: D-Galactose <=> alpha-D-Galactose (R10619, EC 5.1.3.3). Catalysed by aldose 1-epimerase: Sbal678_0676.
Step 2: alpha-D-Galactose <=> alpha-D-Galactose 1-phosphate. ATP + alpha-D-Galactose <=> ADP + alpha-D-Galactose 1-phosphate (R01092, EC 2.7.1.6). Catalysed by galactokinase: Sbal678_0677.
Step 3: alpha-D-Galactose 1-phosphate + UDP-glucose <=> UDP-alpha-D-galactose + D-Glucose 1-phosphate. Reaction R00955. No gene is listed for this step.
Step 4: UDP-alpha-D-galactose <=> UDP-glucose. UDP-glucose <=> UDP-alpha-D-galactose (R00291, EC 5.1.3.2). Catalysed by UDP-glucose 4-epimerase: Sbal678_1549.

Dissimilatory nitrate reduction, nitrate => ammonia (module M00530, partly present)
Step 1: Nitrate <=> Nitrite. Nitrite + Acceptor + H2O <=> Nitrate + Reduced acceptor (R00798, EC 1.7.99.-). Catalysed by nitrate reductase (cytochrome): Sbal678_0881, Sbal678_1982; nitrate reductase (cytochrome), electron transfer subunit: Sbal678_0880, Sbal678_1983. Alternatively: 2 Ferrocytochrome + Nitrate <=> 2 Ferricytochrome + Nitrite + H2O (R03071, EC 1.9.6.1). Catalysed by nitrate reductase (cytochrome): Sbal678_0881, Sbal678_1982.
Step 2: Nitrite <=> Ammonia. Ammonia + 2 H2O + 6 Ferricytochrome c <=> Nitrite + 6 Ferrocytochrome c + 6 H+ (R05712, EC 1.7.2.2). Catalysed by nitrite reductase (cytochrome c-552): Sbal678_3864.

Cysteine biosynthesis, methionine => cysteine (module M00609, partly present)
Step 1: L-Methionine <=> S-Adenosyl-L-methionine. Reaction R00177 (Sbal678_0460, Sbal678_3683), as in step 1 of module M00034.
Step 2: S-Adenosyl-L-methionine <=> S-Adenosyl-L-homocysteine. Reaction R10404. No gene is listed for this step.
Step 3: S-Adenosyl-L-homocysteine <=> S-Ribosyl-L-homocysteine. S-Adenosyl-L-homocysteine + H2O <=> S-Ribosyl-L-homocysteine + Adenine (R00194, EC 3.2.2.9). Catalysed by adenosylhomocysteine nucleosidase: Sbal678_1283.
Step 4: S-Ribosyl-L-homocysteine <=> L-Homocysteine. S-Ribosyl-L-homocysteine <=> (S)-4,5-Dihydroxypentane-2,3-dione + L-Homocysteine (R01291, EC 4.4.1.21). Catalysed by S-ribosylhomocysteine lyase: Sbal678_3586.
Step 5: L-Homocysteine <=> L-Cystathionine. Reaction R10305. No gene is listed for this step.
Step 6: L-Cystathionine <=> L-Cysteine. Reaction R01001. No gene is listed for this step.

Thiamine salvage pathway, HMP/HET => TMP (module M00899, partly present)
Step 1: 5-(2-Hydroxyethyl)-4-methylthiazole <=> 4-Methyl-5-(2-phosphooxyethyl)thiazole. Reaction R04448. No gene is listed for this step.
Step 2: New starting compound: 4-Amino-5-hydroxymethyl-2-methylpyrimidine <=> 4-Amino-2-methyl-5-(phosphooxymethyl)pyrimidine. ATP + 4-Amino-5-hydroxymethyl-2-methylpyrimidine <=> ADP + 4-Amino-2-methyl-5-(phosphooxymethyl)pyrimidine (R03471, EC 2.7.1.49). Catalysed by hydroxymethylpyrimidine kinase / phosphomethylpyrimidine kinase / thiamine-phosphate diphosphorylase: Sbal678_2439.
Step 3: 4-Amino-2-methyl-5-(phosphooxymethyl)pyrimidine <=> 4-Amino-5-hydroxymethyl-2-methylpyrimidine diphosphate. Reaction R04509 (Sbal678_2439), as in step 7 of module M00127.
Step 4: 4-Amino-5-hydroxymethyl-2-methylpyrimidine diphosphate + 4-Methyl-5-(2-phosphooxyethyl)thiazole <=> Thiamin monophosphate. 4-Amino-5-hydroxymethyl-2-methylpyrimidine diphosphate + 4-Methyl-5-(2-phosphooxyethyl)thiazole <=> Diphosphate + Thiamin monophosphate (R03223, EC 2.5.1.3). Catalysed by hydroxymethylpyrimidine kinase / phosphomethylpyrimidine kinase / thiamine-phosphate diphosphorylase: Sbal678_2439.

C10-C20 isoprenoid biosynthesis, bacteria (module M00364, partly present)
Step 1: Dimethylallyl diphosphate + Isopentenyl diphosphate <=> Geranyl diphosphate. Dimethylallyl diphosphate + Isopentenyl diphosphate <=> Diphosphate + Geranyl diphosphate (R01658, EC 2.5.1.1). Catalysed by farnesyl diphosphate synthase: Sbal678_1417.
Step 2: Geranyl diphosphate + Isopentenyl diphosphate <=> trans,trans-Farnesyl diphosphate. Geranyl diphosphate + Isopentenyl diphosphate <=> Diphosphate + trans,trans-Farnesyl diphosphate (R02003, EC 2.5.1.10). Catalysed by farnesyl diphosphate synthase: Sbal678_1417.
Step 3: trans,trans-Farnesyl diphosphate + Isopentenyl diphosphate <=> Geranylgeranyl diphosphate. Reaction R02061. No gene is listed for this step.

Guanine ribonucleotide degradation, GMP => Urate (module M00959, partly present)
Step 1: GMP <=> Guanosine. GMP + H2O <=> Guanosine + Orthophosphate (R01227, EC 3.1.3.5, 3.1.3.-). Catalysed by 5'-nucleotidase: Sbal678_3159; 5'-nucleotidase: Sbal678_1811; 5'/3'-nucleotidase: Sbal678_3281; 5'-nucleotidase / UDP-sugar diphosphatase: Sbal678_2705; GMP/IMP 5'-nucleotidase: Sbal678_0169.
Step 2: Guanosine <=> Guanine. Guanosine + Orthophosphate <=> Guanine + alpha-D-Ribose 1-phosphate (R02147, EC 2.4.2.1). Catalysed by purine-nucleoside phosphorylase: Sbal678_3233; purine-nucleoside phosphorylase: Sbal678_1877, Sbal678_3370; purine-nucleoside/S-methyl-5'-thioadenosine phosphorylase / adenosine deaminase: Sbal678_1149; purine/pyrimidine-nucleoside phosphorylase: Sbal678_0280.
Step 3: Guanine <=> Xanthine. Reaction R01676. No gene is listed for this step.
Step 4: Xanthine <=> Urate. Reaction R02103 or R02107. No gene is listed for this step.

Further reactions
  3-Hydroxypropionyl-CoA <=> Propenoyl-CoA. 3-Hydroxypropionyl-CoA <=> Propenoyl-CoA + H2O (R03045, EC 4.2.1.17). Catalysed by 3-hydroxyacyl-CoA dehydrogenase / enoyl-CoA hydratase / 3-hydroxybutyryl-CoA epimerase: Sbal678_2864; 3-hydroxyacyl-CoA dehydrogenase / enoyl-CoA hydratase / 3-hydroxybutyryl-CoA epimerase / enoyl-CoA isomerase: Sbal678_0020.
  Propenoyl-CoA <=> Propanoyl-CoA. Propanoyl-CoA + NADP+ <=> Propenoyl-CoA + NADPH + H+ (R00919, EC 1.3.1.-). Catalysed by acrylyl-CoA reductase (NADPH): Sbal678_0262.
  Acetaldehyde <=> Acetyl-CoA. Acetaldehyde + CoA + NAD+ <=> Acetyl-CoA + NADH + H+ (R00228, EC 1.2.1.10). Catalysed by acetaldehyde dehydrogenase / alcohol dehydrogenase: Sbal678_1994.
  3-Oxo-OPC8-CoA <=> OPC6-CoA. OPC6-CoA + Acetyl-CoA <=> CoA + 3-Oxo-OPC8-CoA (R07891, EC 2.3.1.16). Catalysed by acetyl-CoA acyltransferase: Sbal678_0019, Sbal678_2865.
  3-Oxo-OPC6-CoA <=> OPC4-CoA. OPC4-CoA + Acetyl-CoA <=> CoA + 3-Oxo-OPC6-CoA (R07895, EC 2.3.1.16). Catalysed by acetyl-CoA acyltransferase: Sbal678_0019, Sbal678_2865.
  3-Oxo-OPC4-CoA <=> (+)-7-Isojasmonic acid CoA. (+)-7-Isojasmonic acid CoA + Acetyl-CoA <=> CoA + 3-Oxo-OPC4-CoA (R07899, EC 2.3.1.16). Catalysed by acetyl-CoA acyltransferase: Sbal678_0019, Sbal678_2865.
  2-Oxoglutarate <=> L-Glutamate. L-Glutamate + NADP+ + H2O <=> 2-Oxoglutarate + Ammonia + NADPH + H+ (R00248, EC 1.4.1.13). Catalysed by glutamate synthase (NADPH) large chain: Sbal678_1285; glutamate synthase (NADPH) small chain: Sbal678_1284.
  D-Erythrose 4-phosphate + Glycerone phosphate <=> Sedoheptulose 1,7-bisphosphate. Sedoheptulose 1,7-bisphosphate <=> Glycerone phosphate + D-Erythrose 4-phosphate (R01829, EC 4.1.2.13). Catalysed by fructose-bisphosphate aldolase, class II: Sbal678_3679.
  trans-Anhydromevalonate 5-phosphate <=> Isopentenyl phosphate. trans-Anhydromevalonate 5-phosphate <=> Isopentenyl phosphate + CO2 (R12895, EC 4.1.1.126). Catalysed by flavin prenyltransferase: Sbal678_3741.
  Phosphoenolpyruvate <=> Pyruvate. ATP + Pyruvate <=> ADP + Phosphoenolpyruvate (R00200, EC 2.7.1.40). Catalysed by pyruvate kinase: Sbal678_2176.
  5-Aminopentanoate <=> 5-Oxopentanoate. 5-Aminopentanoate + 2-Oxoglutarate <=> 5-Oxopentanoate + L-Glutamate (R02274, EC 2.6.1.48). Catalysed by 4-aminobutyrate aminotransferase / (S)-3-amino-2-methylpropionate transaminase / 5-aminovalerate transaminase: Sbal678_1235.
  5-Oxopentanoate <=> Glutarate. 5-Oxopentanoate + NAD+ + H2O <=> Glutarate + NADH + H+ (R02401, EC 1.2.1.20). Catalysed by succinate-semialdehyde dehydrogenase / glutarate-semialdehyde dehydrogenase: Sbal678_1044, Sbal678_1234.
  Uridine <=> alpha-D-Ribose 1-phosphate. Uridine + Orthophosphate <=> Uracil + alpha-D-Ribose 1-phosphate (R01876, EC 2.4.2.2, 2.4.2.3). Catalysed by uridine phosphorylase: Sbal678_0495, Sbal678_0554; purine/pyrimidine-nucleoside phosphorylase: Sbal678_0280.
  5-Carboxy-2-pentenoyl-CoA <=> (3S)-3-Hydroxyadipyl-CoA. 5-Carboxy-2-pentenoyl-CoA + H2O <=> (3S)-3-Hydroxyadipyl-CoA (R06942, EC 4.2.1.17). Catalysed by 3-hydroxyacyl-CoA dehydrogenase / enoyl-CoA hydratase / 3-hydroxybutyryl-CoA epimerase: Sbal678_2864; 3-hydroxyacyl-CoA dehydrogenase / enoyl-CoA hydratase / 3-hydroxybutyryl-CoA epimerase / enoyl-CoA isomerase: Sbal678_0020.
  (3S)-3-Hydroxyadipyl-CoA <=> 3-Oxoadipyl-CoA. (3S)-3-Hydroxyadipyl-CoA + NAD+ <=> 3-Oxoadipyl-CoA + NADH + H+ (R06941, EC 1.1.1.35). Catalysed by 3-hydroxyacyl-CoA dehydrogenase / enoyl-CoA hydratase / 3-hydroxybutyryl-CoA epimerase: Sbal678_2864; 3-hydroxyacyl-CoA dehydrogenase / enoyl-CoA hydratase / 3-hydroxybutyryl-CoA epimerase / enoyl-CoA isomerase: Sbal678_0020.
  3-Oxoadipyl-CoA <=> Succinyl-CoA. Succinyl-CoA + Acetyl-CoA <=> CoA + 3-Oxoadipyl-CoA (R00829, EC 2.3.1.16). Catalysed by acetyl-CoA acyltransferase: Sbal678_0019, Sbal678_2865.
  Coproporphyrin III <=> Fe-coproporphyrin III. Fe-coproporphyrin III + 2 H+ <=> Coproporphyrin III + Fe2+ (R11329, EC 4.99.1.9). Catalysed by protoporphyrin/coproporphyrin ferrochelatase: Sbal678_2663, Sbal678_3185.
  3-Hydroxy-L-kynurenine <=> 3-Hydroxyanthranilate. 3-Hydroxy-L-kynurenine + H2O <=> 3-Hydroxyanthranilate + L-Alanine (R02668, EC 3.7.1.3). Catalysed by kynureninase: Sbal678_0312.
  D-Mannose 6-phosphate <=> D-Mannose 1-phosphate (R01818, EC 5.4.2.8). Catalysed by phosphomannomutase: Sbal678_1627.
  Oxaloacetate <=> L-Aspartate. L-Aspartate + 2-Oxoglutarate <=> Oxaloacetate + L-Glutamate (R00355, EC 2.6.1.1). Catalysed by aspartate aminotransferase: Sbal678_2399.
  Pyruvate <=> L-Alanine. L-Alanine + 2-Oxoglutarate <=> Pyruvate + L-Glutamate (R00258, EC 2.6.1.2). Catalysed by alanine-synthesizing transaminase: Sbal678_2189.
  Anthraniloyl-CoA <=> 2-Methylquinolin-4-ol. Anthraniloyl-CoA + 2 Malonyl-CoA <=> 2-Methylquinolin-4-ol + 3 CO2 + 3 CoA (R12049, EC 2.3.1.-). Catalysed by acyl carrier protein: Sbal678_0353, Sbal678_0354, Sbal678_1799.
  Indoleglycerol phosphate <=> Indole. Indoleglycerol phosphate <=> Indole + D-Glyceraldehyde 3-phosphate (R02340, EC 4.2.1.20). Catalysed by tryptophan synthase alpha chain: Sbal678_2813; tryptophan synthase beta chain: Sbal678_2812.
  Acetate <=> Acetyl-CoA. ATP + Acetate + CoA <=> AMP + Diphosphate + Acetyl-CoA (R00235, EC 6.2.1.1). Catalysed by acetyl-CoA synthetase: Sbal678_1832.
  5,10-Methylenetetrahydrofolate <=> 5-Methyltetrahydrofolate. 5-Methyltetrahydrofolate + NAD+ <=> 5,10-Methylenetetrahydrofolate + NADH + H+ (R07168, EC 1.5.1.54). Catalysed by methylenetetrahydrofolate reductase (NADH): Sbal678_0570.
  Thiamin monophosphate <=> Thiamine. Thiamin monophosphate + H2O <=> Thiamine + Orthophosphate (R02135, EC 3.1.3.1, 3.1.3.100). Catalysed by alkaline phosphatase: Sbal678_0711, Sbal678_0712, Sbal678_0864; ribosome biogenesis GTPase / thiamine phosphate phosphatase: Sbal678_3931.
  Starch <=> Maltodextrin. Starch + n H2O <=> (n+1) Maltodextrin (R11261, EC 3.2.1.68). Catalysed by isoamylase: Sbal678_1389.
  L-Threonine <=> 2-Oxobutanoate. L-Threonine <=> 2-Oxobutanoate + Ammonia (R00996, EC 4.3.1.19). Catalysed by threonine dehydratase: Sbal678_4158.
  (Gal)1 (GlcNAc)2 (S)1 <=> (Gal)1 (GlcNAc)1 (S)1. G13074 + H2O <=> G01391 + N-Acetyl-D-glucosamine (R07809, EC 3.2.1.52). Catalysed by hexosaminidase: Sbal678_1205, Sbal678_1467.
  (Gal)1 (GlcNAc)2 (S)2 <=> (Gal)1 (GlcNAc)1 (S)1. G13073 + H2O <=> G01391 + N-Acetyl-D-glucosamine 6-sulfate (R07810, EC 3.2.1.52). Catalysed by hexosaminidase: Sbal678_1205, Sbal678_1467.
  L-Tryptophan <=> 7-Chloro-L-tryptophan. L-Tryptophan + FADH2 + Cl- + Oxygen + H+ <=> 7-Chloro-L-tryptophan + FAD + 2 H2O (R09570, EC 1.14.19.9). Catalysed by tryptophan 7-halogenase: Sbal678_1200, Sbal678_1239, Sbal678_1242, Sbal678_1471, Sbal678_2086.
  Ammonia <=> L-Glutamine. ATP + L-Glutamate + Ammonia <=> ADP + Orthophosphate + L-Glutamine (R00253, EC 6.3.1.2). Catalysed by glutamine synthetase: Sbal678_0318, Sbal678_1228, Sbal678_2191.
  (2R)-3-Sulfolactate <=> 3-Sulfopyruvate. (2R)-3-Sulfolactate + NAD+ <=> 3-Sulfopyruvate + NADH + H+ (R07136, EC 1.1.1.37). Catalysed by malate dehydrogenase: Sbal678_3839.
  3-Oxopropanoate <=> Acetyl-CoA. 3-Oxopropanoate + CoA + NAD+ <=> Acetyl-CoA + CO2 + NADH + H+ (R00705, EC 1.2.1.18, 1.2.1.27). Catalysed by malonate-semialdehyde dehydrogenase (acetylating) / methylmalonate-semialdehyde dehydrogenase: Sbal678_1213, Sbal678_1563.
  3-Oxopropanoate <=> Acetyl-CoA. 3-Oxopropanoate + CoA + NADP+ <=> Acetyl-CoA + CO2 + NADPH + H+ (R00706, EC 1.2.1.18). Catalysed by malonate-semialdehyde dehydrogenase (acetylating) / methylmalonate-semialdehyde dehydrogenase: Sbal678_1213, Sbal678_1563.
  O-Phospho-L-homoserine <=> L-Threonine. O-Phospho-L-homoserine + H2O <=> L-Threonine + Orthophosphate (R01466, EC 4.2.3.1). Catalysed by threonine synthase: Sbal678_1337.
  Reduced FMN <=> FMN. Reduced FMN + NAD+ <=> FMN + NADH + H+ (R05705, EC 1.5.1.41). Catalysed by NAD(P)H-flavin reductase: Sbal678_4017.
  1-Dephospho-KDO2-lipid A <=> 1-PEtN-KDO2-lipid A. Phosphatidylethanolamine + 1-Dephospho-KDO2-lipid A <=> Diacylglycerol + 1-PEtN-KDO2-lipid A (R12202, EC 2.7.8.43). Catalysed by lipid A ethanolaminephosphotransferase: Sbal678_2371.
  L-Serine <=> Pyruvate. L-Serine <=> Pyruvate + Ammonia (R00220, EC 4.3.1.17, 4.3.1.19). Catalysed by L-serine dehydratase: Sbal678_2526; threonine dehydratase: Sbal678_4158.
  8-Amino-7-(carboxyamino)nonanoate <=> Dethiobiotin. 8-Amino-7-(carboxyamino)nonanoate + ATP <=> Dethiobiotin + ADP + Orthophosphate (R12934, EC 6.3.3.3). Catalysed by dethiobiotin synthetase: Sbal678_1839.
  UDP-2-acetamido-3-amino-2,3-dideoxy-alpha-D-glucuronate <=> UDP-2,3-diacetamido-2,3-dideoxy-alpha-D-glucuronate. Acetyl-CoA + UDP-2-acetamido-3-amino-2,3-dideoxy-alpha-D-glucuronate <=> CoA + UDP-2,3-diacetamido-2,3-dideoxy-alpha-D-glucuronate (R10100, EC 2.3.1.201). Catalysed by UDP-2-acetamido-3-amino-2,3-dideoxy-glucuronate N-acetyltransferase: Sbal678_3038.
  S-Adenosyl-L-methionine <=> S-Adenosyl-L-homocysteine. S-Adenosyl-L-methionine + DNA cytosine <=> S-Adenosyl-L-homocysteine + 5-Methylcytosine in DNA (R04858, EC 2.1.1.37). Catalysed by DNA (cytosine-5)-methyltransferase 1: Sbal678_0379, Sbal678_2000, Sbal678_2941, Sbal678_3523.
  1D-myo-Inositol 3-phosphate <=> myo-Inositol. 1D-myo-Inositol 3-phosphate + H2O <=> myo-Inositol + Orthophosphate (R01187, EC 3.1.3.25). Catalysed by myo-inositol-1(or 4)-monophosphatase: Sbal678_2507.
  L-Arginine <=> Agmatine. L-Arginine <=> Agmatine + CO2 (R00566, EC 4.1.1.19). Catalysed by arginine decarboxylase: Sbal678_1845.
  (S)-Malate <=> Pyruvate + CO2. (S)-Malate + NADP+ <=> Pyruvate + CO2 + NADPH + H+ (R00216, EC 1.1.1.40). Catalysed by malate dehydrogenase (oxaloacetate-decarboxylating)(NADP+): Sbal678_0506.
  sn-Glycerol 3-phosphate <=> 1-Acyl-sn-glycerol 3-phosphate. sn-Glycerol 3-phosphate + Acyl-CoA <=> 1-Acyl-sn-glycerol 3-phosphate + CoA (R00851, EC 2.3.1.15). Catalysed by glycerol-3-phosphate O-acyltransferase: Sbal678_4341.
  1-Acyl-sn-glycerol 3-phosphate <=> Phosphatidate. Phosphatidate + CoA <=> 1-Acyl-sn-glycerol 3-phosphate + Acyl-CoA (R02241, EC 2.3.1.51). Catalysed by 1-acyl-sn-glycerol-3-phosphate acyltransferase: Sbal678_3952.
  (S)-1-Pyrroline-5-carboxylate <=> L-Proline. L-Proline + NAD+ <=> (S)-1-Pyrroline-5-carboxylate + NADH + H+ (R01248, EC 1.5.1.2). Catalysed by pyrroline-5-carboxylate reductase: Sbal678_3190.
  D-glycero-alpha-D-manno-Heptose 1,7-bisphosphate <=> D-glycero-alpha-D-manno-Heptose 1-phosphate. D-glycero-alpha-D-manno-Heptose 1,7-bisphosphate + H2O <=> D-glycero-alpha-D-manno-Heptose 1-phosphate + Orthophosphate (R09771, EC 3.1.3.83). Catalysed by D-glycero-D-manno-heptose 1,7-bisphosphate phosphatase: Sbal678_2751.
  3-(Methylthio)propanoyl-CoA <=> 3-(Methylthio)acryloyl-CoA. 3-(Methylthio)propanoyl-CoA + Acceptor <=> 3-(Methylthio)acryloyl-CoA + Reduced acceptor (R11130, EC 1.3.99.41). Catalysed by 3-(methylsulfanyl)propanoyl-CoA dehydrogenase: Sbal678_1805, Sbal678_2389.
  Prephenate <=> 3-(4-Hydroxyphenyl)pyruvate. Prephenate + NAD+ <=> 3-(4-Hydroxyphenyl)pyruvate + CO2 + NADH + H+ (R01728, EC 1.3.1.12). Catalysed by chorismate mutase / prephenate dehydrogenase: Sbal678_1322.
  Prephenate <=> L-Arogenate. Oxaloacetate + L-Arogenate <=> L-Aspartate + Prephenate (R01731, EC 2.6.1.57). Catalysed by aromatic-amino-acid transaminase: Sbal678_2210.
  L-Arogenate <=> L-Phenylalanine. L-Arogenate <=> L-Phenylalanine + H2O + CO2 (R00691, EC 4.2.1.51). Catalysed by chorismate mutase / prephenate dehydratase: Sbal678_1327.
  N,N'-Diacetyllegionaminate <=> CMP-N,N'-diacetyllegionaminate. CTP + N,N'-Diacetyllegionaminate <=> CMP-N,N'-diacetyllegionaminate + Diphosphate (R10182, EC 2.7.7.82). Catalysed by CMP-N,N'-diacetyllegionaminic acid synthase: Sbal678_3131.
  L-Ornithine <=> Putrescine. L-Ornithine <=> Putrescine + CO2 (R00670, EC 4.1.1.17). Catalysed by ornithine decarboxylase: Sbal678_0493, Sbal678_4205.
  Thiosulfate <=> Tetrathionate. 2 Thiosulfate + 2 Ferricytochrome c <=> Tetrathionate + 2 Ferrocytochrome c (R00029, EC 1.8.2.2). Catalysed by thiosulfate dehydrogenase: Sbal678_0577.
  UDP-N-acetyl-alpha-D-glucosamine <=> UDP-N-acetyl-D-mannosamine (R00420, EC 5.1.3.14). Catalysed by UDP-N-acetylglucosamine 2-epimerase (non-hydrolysing): Sbal678_3128.
  Hexadecanoic acid <=> Palmitoyl-CoA. ATP + Hexadecanoic acid + CoA <=> AMP + Palmitoyl-CoA + Diphosphate (R01280, EC 6.2.1.3). Catalysed by long-chain-fatty-acid---CoA ligase: Sbal678_0084, Sbal678_0363, Sbal678_1085, Sbal678_1937.
  D-Ribose 5-phosphate <=> 5-Phospho-alpha-D-ribose 1-diphosphate. ATP + D-Ribose 5-phosphate <=> AMP + 5-Phospho-alpha-D-ribose 1-diphosphate (R01049, EC 2.7.6.1). Catalysed by ribose-phosphate pyrophosphokinase: Sbal678_3769.
  2-Oxoadipate <=> Glutaryl-CoA. 2-Oxoadipate + CoA + NAD+ <=> Glutaryl-CoA + CO2 + NADH + H+ (R01933, EC 1.2.1.-). Catalysed by dihydrolipoyl dehydrogenase: Sbal678_4085; 2-oxoglutarate dehydrogenase E2 component (dihydrolipoamide succinyltransferase): Sbal678_2630.
  Cadaverine <=> N-Hydroxycadaverine. Cadaverine + FADH2 + Oxygen <=> N-Hydroxycadaverine + FAD + H2O (R13598, EC 1.14.13.-). Catalysed by putrescine/cadaverine/1,3-diaminopropane N-hydroxylase: Sbal678_2816.
  Malonyl-[acyl-carrier protein] + Hexadecanoyl-[acp] <=> 3-Oxostearoyl-[acp]. Hexadecanoyl-[acp] + Malonyl-[acyl-carrier protein] <=> 3-Oxostearoyl-[acp] + Acyl-carrier protein + CO2 (R07762, EC 2.3.1.179, 2.3.1.41). Catalysed by 3-oxoacyl-[acyl-carrier-protein] synthase I: Sbal678_0342, Sbal678_2849; 3-oxoacyl-[acyl-carrier-protein] synthase II: Sbal678_0339, Sbal678_1800.
  3-Oxostearoyl-[acp] <=> (3R)-3-Hydroxyoctadecanoyl-[acyl-carrier protein]. 3-Oxostearoyl-[acp] + NADPH + H+ <=> (3R)-3-Hydroxyoctadecanoyl-[acyl-carrier protein] + NADP+ (R07763, EC 1.1.1.100). Catalysed by 3-oxoacyl-[acyl-carrier protein] reductase: Sbal678_0340, Sbal678_1568, Sbal678_1798, Sbal678_4391.
  (3R)-3-Hydroxyoctadecanoyl-[acyl-carrier protein] <=> (2E)-Octadecenoyl-[acp]. (3R)-3-Hydroxyoctadecanoyl-[acyl-carrier protein] <=> (2E)-Octadecenoyl-[acp] + H2O (R07764, EC 2.3.1.-, 4.2.1.-). Catalysed by 3-hydroxyacyl-[acyl-carrier-protein] dehydratase: Sbal678_1528.
